bin33.mdl (vicru93/Community-scale-metabolic-modelling-in-AD): Methane metabolism
Organism: an organism or community that the file does not name
4 reactions and 8 genes.
The model file names no subsystems; reactions are grouped by the subsystem or pathway that their identifiers have in BiGG, VMH, KEGG or MetaCyc, so a group may be only a fragment of its pathway.

- ATP + D-fructose-6-phosphate -> ADP + H+ + D-fructose-1,6-bisphosphate in the cytosol. ATP:D-fructose-6-phosphate 1-phosphotransferase (EC 2.7.1.11), encoded by bin33.fa_assembly.RAST.CDS.726_mRNA and bin33.fa_assembly.RAST.CDS.726.
- D-fructose-1,6-bisphosphate <-> Glycerone-phosphate + Glyceraldehyde3-phosphate in the cytosol. D-fructose-1,6-bisphosphate D-glyceraldehyde-3-phosphate-lyase (glycerone-phosphate-forming) (EC 4.1.2.13), encoded by (bin33.fa_assembly.RAST.CDS.1849_mRNA and bin33.fa_assembly.RAST.CDS.1849) or (bin33.fa_assembly.RAST.CDS.794 and bin33.fa_assembly.RAST.CDS.794_mRNA).
- H2O + S-Formylglutathione <-> GSH + Formate + H+ in the cytosol. S-Formylglutathione hydrolase (EC 3.1.2.12), encoded by bin33.fa_assembly.RAST.CDS.755_mRNA and bin33.fa_assembly.RAST.CDS.755.
- GSH + Formaldehyde <-> S-(Hydroxymethyl)glutathione in the cytosol. S-(hydroxymethyl)glutathione synthase (EC 4.4.1.22), no gene assigned.